Methane metabolism in Cutibacterium avidum
Subsystem of 33010.11 (emmamglass/PATHGENN), a genome-scale metabolic model of Cutibacterium avidum. It holds 7 reactions and 12 genes.
The model file names no subsystems; reactions are grouped by the subsystem or pathway that their identifiers have in BiGG, VMH, KEGG or MetaCyc, so a group may be only a fragment of its pathway.
Identifiers like prl:BCB70_08365 are KEGG genes, often of other species, which seem to stand in for this genome's matching genes.

- Glycerone-phosphate + Glyceraldehyde3-phosphate ⇌ D-fructose-1,6-bisphosphate in the cytosol. Fructose-Bisphosphate Aldolase, Putative (EC 4.1.2.13), encoded by prl:BCB70_08365 or pvc:G3341_00515 or pra:PALO_00880.
- ATP + D-fructose-6-phosphate ⇌ ADP + H+ + D-fructose-1,6-bisphosphate in the cytosol. Phosphofructokinase (EC 2.7.1.11), encoded by pra:PALO_10965 or pac:PPA0090 or pra:PALO_09915 or cgrn:4412665_00377.
- 7,8-didemethyl-8-hydroxy-5-deazariboflavin + lactyl-(2)-diphospho-(5')-guanosine → 10-[(2S,3S,4R)-5-{[(1S)-1-carboxylatoethyl phosphonato]oxy}-2,3,4-trihydroxypentyl]-8-hydroxy- 2,4-dioxo-2H,3H,4H,10H-pyrimido[4,5-b]quinolin-3-ide + H+ + GMP in the cytosol. (2S)-Lactyl-2-Diphospho-5'-Guanosine:7,8-Didemethyl-8-Hydroxy-5-Deazariboflavin Lactylphosphotransferase (EC 2.7.8.28), encoded by iva:Isova_2671.
- CoM-S-S-CoB + Dihydromethanophenazine ⇌ HTP + Methanophenazine + CoM in the cytosol. Coenzyme B:coenzyme M:methanophenazine oxidoreductase (EC 1.8.98.1), encoded by mhaz:BHR79_08975.
- NADP + Formate → NADPH + CO2 in the cytosol. Formate dehydrogenase (NADP+) (EC 1.17.1.10, 1.2.1.43), encoded by aaci:ASQ49_02230.
- H4MPT + L-Serine ⇌ 5,10-Methylenetetrahydromethanopterin + H2O + Glycine in the cytosol. 5,10-methylenetetrahydromethanopterin:glycine hydroxymethyltransferase (EC 2.1.2.-, 2.1.2.1), encoded by pra:PALO_08720.
- S-(Hydroxymethyl)glutathione + NAD ⇌ S-Formylglutathione + NADH + H+ in the cytosol. RXN-2962 (EC 1.-.-.-, 1.1.1.284), encoded by kra:Krad_2224.

Genes: prl:BCB70_08365, pvc:G3341_00515, pra:PALO_00880, pra:PALO_10965, pac:PPA0090, pra:PALO_09915, cgrn:4412665_00377, iva:Isova_2671, mhaz:BHR79_08975, aaci:ASQ49_02230, pra:PALO_08720, kra:Krad_2224